Nucleotide Salvage Pathway in an organism or community that the file does not name
Subsystem of NT5032 (franciscozorrilla/melanie_screen_GEMs), a genome-scale metabolic model of an organism or community that the file does not name. It holds 114 reactions and 65 genes.
The model file names no subsystems; reactions are grouped by the subsystem or pathway that their identifiers have in BiGG, VMH, KEGG or MetaCyc, so a group may be only a fragment of its pathway.

reaction | equation | compartment | EC | gene rule | PMID
Adenylate kinase | AMP + ATP ⇌ 2 ADP | cytosol | 2.7.4.3 | NZ_CP075979_1_2565 | -
Adentylate kinase (GTP) | AMP + GTP ⇌ ADP + GDP | cytosol | 2.7.4.4 | NZ_CP075979_1_2631 | -
Adenylate cyclase | ATP → CAMP + Diphosphate | cytosol | 4.6.1.1 | NZ_CP075979_1_2286 or NZ_CP075979_1_368 | -
3',5'-cyclic-nucleotide phosphodiesterase | CAMP + H2O → AMP + H+ | cytosol | 3.1.4.53 | NZ_CP075979_1_273 | -
ADPribose diphosphatase | ADPribose + H2O → AMP + 2 H+ + Alpha-D-Ribose 5-phosphate | cytosol | 3.6.1.13 | NZ_CP075979_1_1990 or NZ_CP075979_1_2074 or NZ_CP075979_1_2800 or NZ_CP075979_1_817 or NZ_CP075979_1_979 | -
ATP amine hydrolysis (spontaneous) | ATP + H+ + H2O → ITP + Ammonium | cytosol | 3.5.4.18 | none (spontaneous) | -
Nucleoside-triphosphatase (ITP) | H2O + ITP → H+ + IDP + Phosphate | cytosol | 3.6.1.5 | NZ_CP075979_1_1917 | -
Nucleoside triphosphate pyrophosphorylase (itp) | H2O + ITP → H+ + IMP + Diphosphate | cytosol | 3.6.1.8 | NZ_CP075979_1_2432 or NZ_CP075979_1_2659 | -
Cytosine deaminase | Cytosine + H+ + H2O → Ammonium + Uracil | cytosol | 3.5.4.1 | NZ_CP075979_1_34 or NZ_CP075979_1_768 | -
Deoxyuridine phosphorylase | Deoxyuridine + Phosphate ⇌ 2-Deoxy-D-ribose 1-phosphate + Uracil | cytosol | 2.4.2.4 | NZ_CP075979_1_1987 or NZ_CP075979_1_2674 or NZ_CP075979_1_931 | -
Purine-nucleoside phosphorylase (Deoxyadenosine) | Deoxyadenosine + Phosphate ⇌ 2-Deoxy-D-ribose 1-phosphate + Adenine | cytosol | 2.4.2.1 | NZ_CP075979_1_1564 or NZ_CP075979_1_2674 or NZ_CP075979_1_931 | -
Purine-nucleoside phosphorylase (Deoxyguanosine) | Deoxyguanosine + Phosphate ⇌ 2-Deoxy-D-ribose 1-phosphate + Guanine | cytosol | 2.4.2.4 | NZ_CP075979_1_1564 or NZ_CP075979_1_2674 | -
Purine-nucleoside phosphorylase (Deoxyinosine) | Deoxyinosine + Phosphate ⇌ 2-Deoxy-D-ribose 1-phosphate + Hypoxanthine | cytosol | 2.4.2.4 | NZ_CP075979_1_1564 or NZ_CP075979_1_2674 | -
Thymidine phosphorylase | Phosphate + Thymidine ⇌ 2-Deoxy-D-ribose 1-phosphate + Thymine | cytosol | 2.4.2.4 | NZ_CP075979_1_1987 | -
Hypoxanthine phosphoribosyltransferase (Hypoxanthine) | Hypoxanthine + 5-Phospho-alpha-D-ribose 1-diphosphate → IMP + Diphosphate | cytosol | 2.4.2.8 | NZ_CP075979_1_2148 or NZ_CP075979_1_2650 | -
Purine-nucleoside phosphorylase (Inosine) | Inosine + Phosphate ⇌ Hypoxanthine + Alpha-D-Ribose 1-phosphate | cytosol | 2.4.2.15 | NZ_CP075979_1_1564 or NZ_CP075979_1_2674 | -
Purine-nucleoside phosphorylase (Adenosine) | Adenosine + Phosphate ⇌ Adenine + Alpha-D-Ribose 1-phosphate | cytosol | 2.4.2.1 | NZ_CP075979_1_1564 or NZ_CP075979_1_2674 or NZ_CP075979_1_931 | -
Adenine deaminase | Adenine + H+ + H2O → Hypoxanthine + Ammonium | cytosol | 3.5.4.2 | NZ_CP075979_1_1429 or NZ_CP075979_1_2538 | -
Adenine phosphoribosyltransferase | Adenine + 5-Phospho-alpha-D-ribose 1-diphosphate → AMP + Diphosphate | cytosol | 2.4.2.8 | NZ_CP075979_1_2114 | -
Purine-nucleoside phosphorylase (Guanosine) | Guanosine + Phosphate ⇌ Guanine + Alpha-D-Ribose 1-phosphate | cytosol | 2.4.2.15 | NZ_CP075979_1_1564 or NZ_CP075979_1_2674 | -
Guanine phosphoribosyltransferase | Guanine + 5-Phospho-alpha-D-ribose 1-diphosphate → GMP + Diphosphate | cytosol | 2.4.2.8 | NZ_CP075979_1_2148 or NZ_CP075979_1_2650 | -
Guanylate kinase (GMP:ATP) | ATP + GMP ⇌ ADP + GDP | cytosol | 2.7.4.8 | NZ_CP075979_1_1928 or NZ_CP075979_1_2631 | -
5'-nucleotidase (GMP) | GMP + H2O → Guanosine + Phosphate | cytosol | 3.1.3.5 | NZ_CP075979_1_2128 | -
Purine-nucleoside phosphorylase (Xanthosine) | Phosphate + Xanthosine ⇌ Alpha-D-Ribose 1-phosphate + Xanthine | cytosol | 2.4.2.1 | NZ_CP075979_1_1564 or NZ_CP075979_1_2674 | -
Pyrimidine-nucleoside phosphorylase (uracil) | Phosphate + Uridine ⇌ Alpha-D-Ribose 1-phosphate + Uracil | cytosol | 2.4.2.3 | NZ_CP075979_1_1987 or NZ_CP075979_1_404 | -
Pyrimidine oxygenase | H+ + NADH + O2 + Uracil → NAD+ + Ureidoacrylate peracid | cytosol | - | - | -
Peroxyureidoacrylate hydrolase | H2O + Ureidoacrylate peracid → Carbamate + H+ + Peroxyaminoacrylate | cytosol | 3.5.1.110 | - | -
Carbamate deaminase | Carbamate + 2 H+ → CO2 + Ammonium | cytosol | 4.2.1.104 | none (spontaneous) | -
Peroxyaminoacrylate reductase | NADH + Peroxyaminoacrylate → 3-Aminoacrylate + H2O + NAD+ | cytosol | - | NZ_CP075979_1_1195 | -
3-aminoacrylate hydrolase | 3-Aminoacrylate + H+ + H2O → Malonate semialdehyde + Ammonium | cytosol | 3.5.1.- | NZ_CP075979_1_448 | -
Malonic semialdehyde reductase | H+ + Malonate semialdehyde + NADPH → 3-Hydroxypropanoate + NADP+ | cytosol | 1.1.1.298 | - | -
Uracil phosphoribosyltransferase | 5-Phospho-alpha-D-ribose 1-diphosphate + Uracil → Diphosphate + UMP | cytosol | 2.4.2.9 | NZ_CP075979_1_2028 or NZ_CP075979_1_2383 | -
5'-nucleotidase (UMP) | H2O + UMP → Phosphate + Uridine | cytosol | 3.1.3.5 | NZ_CP075979_1_2128 or NZ_CP075979_1_774 | -
Uridine kinase  ATPUridine | ATP + Uridine → ADP + H+ + UMP | cytosol | 2.7.1.48 | NZ_CP075979_1_1514 or NZ_CP075979_1_1950 | -
UMP kinase | ATP + UMP ⇌ ADP + UDP | cytosol | 2.7.4.4 | NZ_CP075979_1_1879 | -
Uridine kinase (GTP:Uridine) | GTP + Uridine → GDP + H+ + UMP | cytosol | 2.7.1.48 | NZ_CP075979_1_1514 or NZ_CP075979_1_1950 | -
Xanthine dehydrogenase | H2O + NAD+ + Xanthine → H+ + NADH + Urate | cytosol | 1.17.1.4 | - | -
Xanthine phosphoribosyltransferase | 5-Phospho-alpha-D-ribose 1-diphosphate + Xanthine → Diphosphate + Xanthosine 5'-phosphate | cytosol | 2.4.2.8 | NZ_CP075979_1_352 | -
5'-nucleotidase (XMP) | H2O + Xanthosine 5'-phosphate → Phosphate + Xanthosine | cytosol | 3.1.3.5 | NZ_CP075979_1_2128 | -
Xanthosine hydrolase | H2O + Xanthosine → D-Ribose + Xanthine | cytosol | 3.2.2.1 | NZ_CP075979_1_2190 | -
Cytidylate kinase (CMP) | ATP + CMP ⇌ ADP + CDP | cytosol | 2.7.4.25 | NZ_CP075979_1_1268 | -
Nucleoside-diphosphate kinase (ATP:CDP) | ATP + CDP ⇌ ADP + CTP | cytosol | 2.7.4.6 | NZ_CP075979_1_2159 | -
Nucleoside-triphosphatase (CTP) | CTP + H2O → CDP + H+ + Phosphate | cytosol | 3.6.1.5 | NZ_CP075979_1_1917 | -
Ribonucleoside-diphosphate reductase (CDP) | CDP + Reduced thioredoxin → DCDP + H2O + Oxidized thioredoxin | cytosol | 1.17.4.1 | NZ_CP075979_1_2537 or NZ_CP075979_1_2542 or NZ_CP075979_1_751 or (NZ_CP075979_1_2542 and NZ_CP075979_1_2543) | -
Cytidylate kinase (dCMP) | ATP + DCMP ⇌ ADP + DCDP | cytosol | 2.7.4.25 | NZ_CP075979_1_1268 | -
Nucleoside-diphosphate kinase (ATP:dCDP) | ATP + DCDP ⇌ ADP + DCTP | cytosol | 2.7.4.6 | NZ_CP075979_1_2159 | -
Nucleoside triphosphate pyrophosphorylase (dctp) | DCTP + H2O → DCMP + H+ + Diphosphate | cytosol | 3.6.1.65 | NZ_CP075979_1_2659 | -
5'-nucleotidase (dCMP) | DCMP + H2O → Deoxycytidine + Phosphate | cytosol | 3.1.3.89 | NZ_CP075979_1_2128 | -
Deoxycytidine deaminase | Deoxycytidine + H+ + H2O → Deoxyuridine + Ammonium | cytosol | 3.5.4.5 | NZ_CP075979_1_2203 | -
Deoxyuridine kinase (ATP:Deoxyuridine) | ATP + Deoxyuridine → ADP + DUMP + H+ | cytosol | 2.7.1.21 | NZ_CP075979_1_2390 | -
5'-nucleotidase (dUMP) | DUMP + H2O → Deoxyuridine + Phosphate | cytosol | 3.1.3.89 | NZ_CP075979_1_2128 or NZ_CP075979_1_774 | -
Thymidylate synthase | DUMP + 5,10-Methylenetetrahydrofolate → 7,8-Dihydrofolate + DTMP | cytosol | 2.1.1.45 | NZ_CP075979_1_1449 or NZ_CP075979_1_2605 | -
DTMP kinase | ATP + DTMP ⇌ ADP + DTDP | cytosol | 2.7.4.9 | - | -
Nucleoside-diphosphate kinase (ATP:dTDP) | ATP + DTDP ⇌ ADP + DTTP | cytosol | 2.7.4.6 | NZ_CP075979_1_2159 | -
Nucleoside triphosphate pyrophosphorylase (dttp) | DTTP + H2O → DTMP + H+ + Diphosphate | cytosol | 3.6.1.19 | NZ_CP075979_1_2659 | -
5'-nucleotidase (dTMP) | DTMP + H2O → Phosphate + Thymidine | cytosol | 3.1.3.89 | NZ_CP075979_1_2128 or NZ_CP075979_1_774 | -
Thymidine kinase (ATP:thymidine) | ATP + Thymidine → ADP + DTMP + H+ | cytosol | 2.7.1.21 | NZ_CP075979_1_2390 | -
Uridylate kinase (dUMP) | ATP + DUMP ⇌ ADP + DUDP | cytosol | 2.7.4.9 | NZ_CP075979_1_1879 | -
Nucleoside-diphosphate kinase (ATP:dUDP) | ATP + DUDP ⇌ ADP + DUTP | cytosol | 2.7.4.6 | NZ_CP075979_1_2159 | -
DUTP diphosphatase | DUTP + H2O → DUMP + H+ + Diphosphate | cytosol | 3.6.1.23 | NZ_CP075979_1_1632 or NZ_CP075979_1_689 | -
Ribonucleoside-diphosphate reductase (CDP) (glutaredoxin) | CDP + Glutaredoxin (reduced) → DCDP + Glutaredoxin (oxidized) + H2O | cytosol | - | NZ_CP075979_1_2616 | -
Nucleoside triphosphate pyrophosphorylase (ctp) | CTP + H2O → CMP + H+ + Diphosphate | cytosol | 3.6.1.8 | NZ_CP075979_1_2659 | -
Ribonucleoside triphosphate reductase  CTP | CTP + Reduced thioredoxin → DCTP + H2O + Oxidized thioredoxin | cytosol | 1.17.4.2 | NZ_CP075979_1_2686 or NZ_CP075979_1_927 | -
Ribonucleoside-triphosphate reductase (CTP) (flavodoxin) | CTP + Flavodoxin (reduced) - obsolete → DCTP + H2O + Flavodoxin (oxidized) - obsolete | cytosol | - | NZ_CP075979_1_2682 | -
Ribonucleoside-triphosphate reductase (CTP) (flavodoxin) | CTP + 2 Flavodoxin reduced + 2 H+ → DCTP + 2 Flavodoxin semi oxidized + H2O | cytosol | - | NZ_CP075979_1_2682 | -
Diguanylate cyclase | 2 GTP → 2 Diphosphate + Cyclic diguanosine monophosphate | cytosol | - | NZ_CP075979_1_1009 or NZ_CP075979_1_1075 or NZ_CP075979_1_1148 or NZ_CP075979_1_1937 or NZ_CP075979_1_1968 or NZ_CP075979_1_2546 or NZ_CP075979_1_273 or NZ_CP075979_1_646 | -
GTP amine hydrolysis (spontaneous) | GTP + H+ + H2O → Ammonium + XTP | cytosol | - | none (spontaneous) | -
Nucleoside triphosphate pyrophosphorylase (xtp) | H2O + XTP → H+ + Diphosphate + Xanthosine 5'-phosphate | cytosol | 3.6.1.66 | NZ_CP075979_1_2432 | -
Guanylate cyclase | GTP → 3',5'-Cyclic GMP + Diphosphate | cytosol | 4.6.1.2 | NZ_CP075979_1_2286 or NZ_CP075979_1_368 | -
3',5'-cyclic-nucleotide phosphodiesterase | 3',5'-Cyclic GMP + H2O → GMP + H+ | cytosol | 3.1.4.35 | NZ_CP075979_1_273 | -
Linear diguanylate phosphodiesterase | H2O + 5-Phosphoguanylyl(3->5)guanosine → 2 GMP + H+ | cytosol | - | - | -
Nucleoside-diphosphate kinase (ATP:GDP) | ATP + GDP ⇌ ADP + GTP | cytosol | 2.7.4.6 | NZ_CP075979_1_2159 | -
Nucleoside-diphosphate kinase (ATP:UDP) | ATP + UDP ⇌ ADP + UTP | cytosol | 2.7.4.6 | NZ_CP075979_1_2159 | -
Nucleoside triphosphate pyrophosphorylase (utp) | H2O + UTP → H+ + Diphosphate + UMP | cytosol | 3.6.1.8 | NZ_CP075979_1_2659 | -
Ribonucleoside triphosphate reductase  UTP | Reduced thioredoxin + UTP → DUTP + H2O + Oxidized thioredoxin | cytosol | 1.17.4.2 | NZ_CP075979_1_2686 or NZ_CP075979_1_927 | -
Ribonucleoside-triphosphate reductase (UTP) (flavodoxin) | UTP + Flavodoxin (reduced) - obsolete → DUTP + H2O + Flavodoxin (oxidized) - obsolete | cytosol | - | NZ_CP075979_1_2682 | -
Ribonucleoside-triphosphate reductase (UTP) (flavodoxin) | 2 Flavodoxin reduced + 2 H+ + UTP → DUTP + 2 Flavodoxin semi oxidized + H2O | cytosol | - | NZ_CP075979_1_2682 | -
Nicotinate-nucleotide adenylyltransferase | ATP + H+ + Nicotinate D-ribonucleotide ⇌ Deamino-NAD+ + Diphosphate | cytosol | 2.7.7.18 | NZ_CP075979_1_2311 | -
5'-nucleotidase (CMP) | CMP + H2O → Cytidine + Phosphate | cytosol | 3.1.3.91 | NZ_CP075979_1_2128 | -
Cytidine deaminase | Cytidine + H+ + H2O → Ammonium + Uridine | cytosol | 3.5.4.5 | NZ_CP075979_1_2203 | -
ATP:cytidine 5'-phosphotransferase | ATP + Cytidine → ADP + CMP + H+ | cytosol | 2.7.1.48 | NZ_CP075979_1_1950 | -
Cytidine kinase (GTP) | Cytidine + GTP → CMP + GDP + H+ | cytosol | 2.7.1.48 | NZ_CP075979_1_1514 or NZ_CP075979_1_1950 | -
5'-nucleotidase (AMP) | AMP + H2O → Adenosine + Phosphate | cytosol | 3.1.3.5 | NZ_CP075979_1_2128 | -
Adenosine deaminase | Adenosine + H+ + H2O → Inosine + Ammonium | cytosol | 3.5.4.4 | NZ_CP075979_1_2685 | -
Inosine hydrolase | H2O + Inosine → Hypoxanthine + D-Ribose | cytosol | 3.2.2.8 | NZ_CP075979_1_2190 | -
Adenosine kinase | Adenosine + ATP → ADP + AMP + H+ | cytosol | 2.7.1.74 | NZ_CP075979_1_63 | -
Nucleoside-triphosphatase (GTP) | GTP + H2O → GDP + H+ + Phosphate | cytosol | 3.6.5.6 | NZ_CP075979_1_1917 | -
Nucleoside triphosphate pyrophosphorylase (gtp) | GTP + H2O → GMP + H+ + Diphosphate | cytosol | 3.6.1.8 | NZ_CP075979_1_2659 or NZ_CP075979_1_817 | -
Nucleoside triphosphate pyrophosphorylase (atp) | ATP + H2O → AMP + H+ + Diphosphate | cytosol | 3.6.1.8 | NZ_CP075979_1_2659 | -
Ribonucleoside-diphosphate reductase (ADP) | ADP + Reduced thioredoxin → DADP + H2O + Oxidized thioredoxin | cytosol | 1.17.4.1 | NZ_CP075979_1_2537 or NZ_CP075979_1_2542 or NZ_CP075979_1_751 or (NZ_CP075979_1_2542 and NZ_CP075979_1_2543) | -
Deoxyadenylate kinase | ATP + DAMP ⇌ ADP + DADP | cytosol | 2.7.4.3 | NZ_CP075979_1_20 or NZ_CP075979_1_2565 | -
Nucleoside-diphosphate kinase (ATP:dADP) | ATP + DADP ⇌ ADP + DATP | cytosol | 2.7.4.6 | NZ_CP075979_1_2159 | -
DATP amine hydrolysis (spontaneous) | DATP + H+ + H2O → DITP + Ammonium | cytosol | - | none (spontaneous) | -
Nucleoside triphosphate pyrophosphorylase (ditp) | DITP + H2O → DIMP + H+ + Diphosphate | cytosol | 3.6.1.66 | NZ_CP075979_1_2432 or NZ_CP075979_1_2659 | -
5'-nucleotidase (dIMP) | DIMP + H2O → Deoxyinosine + Phosphate | cytosol | - | - | -
Nucleoside triphosphate pyrophosphorylase (datp) | DATP + H2O → DAMP + H+ + Diphosphate | cytosol | 3.6.1.19 | NZ_CP075979_1_2659 | -
5'-nucleotidase (dAMP) | DAMP + H2O → Deoxyadenosine + Phosphate | cytosol | 3.1.3.89 | NZ_CP075979_1_2128 | -
Deoxyadenosine deaminase | Deoxyadenosine + H+ + H2O → Deoxyinosine + Ammonium | cytosol | 3.5.4.4 | NZ_CP075979_1_2685 | -
Ribonucleoside-diphosphate reductase (ADP) (glutaredoxin) | ADP + Glutaredoxin (reduced) → DADP + Glutaredoxin (oxidized) + H2O | cytosol | - | NZ_CP075979_1_2616 | -
Ribonucleoside-diphosphate reductase (GDP) | GDP + Reduced thioredoxin → DGDP + H2O + Oxidized thioredoxin | cytosol | 1.17.4.1 | NZ_CP075979_1_2537 or NZ_CP075979_1_2542 or NZ_CP075979_1_751 or (NZ_CP075979_1_2542 and NZ_CP075979_1_2543) | -
Deoxyguanylate kinase (dGMP:ATP) | ATP + DGMP ⇌ ADP + DGDP | cytosol | 2.7.4.8 | NZ_CP075979_1_1928 | -
Nucleoside-diphosphate kinase (ATP:dGDP) | ATP + DGDP ⇌ ADP + DGTP | cytosol | 2.7.4.6 | NZ_CP075979_1_2159 | -
Nucleoside triphosphate pyrophosphorylase (dgtp) | DGTP + H2O → DGMP + H+ + Diphosphate | cytosol | 3.6.1.19 | NZ_CP075979_1_2659 or NZ_CP075979_1_817 | -
5'-nucleotidase (dGMP) | DGMP + H2O → Deoxyguanosine + Phosphate | cytosol | 3.1.3.89 | NZ_CP075979_1_2128 | -
Nucleoside triphosphate tripolyhydrolase | DGTP + H2O → Deoxyguanosine + Inorganic triphosphate | cytosol | 3.1.5.1 | NZ_CP075979_1_2196 | -
Ribonucleoside-diphosphate reductase (GDP) (glutaredoxin) | GDP + Glutaredoxin (reduced) → DGDP + Glutaredoxin (oxidized) + H2O | cytosol | - | NZ_CP075979_1_2616 | -
Ribonucleoside-diphosphate reductase (UDP) | Reduced thioredoxin + UDP → DUDP + H2O + Oxidized thioredoxin | cytosol | 1.17.4.1 | NZ_CP075979_1_2537 or NZ_CP075979_1_2542 or NZ_CP075979_1_751 or (NZ_CP075979_1_2542 and NZ_CP075979_1_2543) | -
Ribonucleoside-diphosphate reductase (UDP) (glutaredoxin) | Glutaredoxin (reduced) + UDP → DUDP + Glutaredoxin (oxidized) + H2O | cytosol | - | NZ_CP075979_1_2616 | -
Ribonucleoside triphosphate reductase  ATP | ATP + Reduced thioredoxin → DATP + H2O + Oxidized thioredoxin | cytosol | 1.17.4.2 | NZ_CP075979_1_2686 or NZ_CP075979_1_927 | -
Ribonucleoside-triphosphate reductase (ATP) (flavodoxin) | ATP + Flavodoxin (reduced) - obsolete → DATP + H2O + Flavodoxin (oxidized) - obsolete | cytosol | - | NZ_CP075979_1_2682 | -
Ribonucleoside-triphosphate reductase (ATP) (flavodoxin) | ATP + 2 Flavodoxin reduced + 2 H+ → DATP + 2 Flavodoxin semi oxidized + H2O | cytosol | - | NZ_CP075979_1_2682 | -
Ribonucleoside triphosphate reductase  GTP | GTP + Reduced thioredoxin → DGTP + H2O + Oxidized thioredoxin | cytosol | 1.17.4.2 | NZ_CP075979_1_2686 or NZ_CP075979_1_927 | -
Ribonucleoside-triphosphate reductase (GTP) (flavodoxin) | GTP + Flavodoxin (reduced) - obsolete → DGTP + H2O + Flavodoxin (oxidized) - obsolete | cytosol | - | NZ_CP075979_1_2682 | -
Ribonucleoside-triphosphate reductase (GTP) (flavodoxin) | 2 Flavodoxin reduced + GTP + 2 H+ → DGTP + 2 Flavodoxin semi oxidized + H2O | cytosol | - | NZ_CP075979_1_2682 | -